trehalose biosynthesis III in an organism or community that the file does not name
Subsystem of GCA_040096145.1 (dienerlab/2026_strain_course), a genome-scale metabolic model of an organism or community that the file does not name. It holds 6 reactions and 1 gene.

1. Trehalose-6-phosphate phosphohydrolase, EC 3.1.3.12
   H2O + Trehalose 6-phosphate -> Phosphate + TRHL  (cytosol)
   Genes: JBBMFH010000013_1_115

2. 6-O-mycolyl-trehalose-6-phosphatase, EC 3.1.3.12
   H2O + 6-O-mycolyl-trehalose-6-phosphate-c0 -> Phosphate + alpha,alpha'-Trehalose 6-mycolate  (cytosol)
   Genes: JBBMFH010000013_1_115

3. 6-O-cis-methoxy-mycolyl-trehalose-6-phosphatase, EC 3.1.3.12
   H2O + 6-O-cis-methoxy-mycolyl-trehalose 6-phosphate -> Phosphate + trehalose-cis-methoxy-mono-mycolate  (cytosol)
   Genes: JBBMFH010000013_1_115

4. 6-O-trans-methoxy-mycolyl-trehalose-6-phosphatase, EC 3.1.3.12
   H2O + 6-O-trans-methoxy-mycolyl-trehalose 6-phosphate -> Phosphate + trehalose-trans-methoxy-mono-mycolate  (cytosol)
   Genes: JBBMFH010000013_1_115

5. 6-O-cis-keto-mycolyl-trehalose-6-phosphatase, EC 3.1.3.12
   H2O + 6-O-cis-keto-mycolyl-trehalose 6-phosphate -> Phosphate + trehalose-cis-keto-mono-mycolate  (cytosol)
   Genes: JBBMFH010000013_1_115

6. 6-O-trans-keto-mycolyl-trehalose-6-phosphatase, EC 3.1.3.12
   H2O + 6-O-trans-keto-mycolyl-trehalose 6-phosphate -> Phosphate + trehalose-trans-keto-mono-mycolate  (cytosol)
   Genes: JBBMFH010000013_1_115